Monobactam biosynthesis - Alteromonas sp. D210916BOD_24
KEGG pathway altd00261
Organism: Alteromonas sp. D210916BOD_24 (Prokaryotes > Bacteria > other Gammaproteobacteria > Alteromonas)
The steps and any description are KEGG's general ones. This genome's genes are matched to them by orthology.
Only part of this genome's gene assignments is listed here.
Class: Metabolism > Biosynthesis of other secondary metabolites

[Reactions]
L-Aspartate => 4-Phospho-L-aspartate. ATP + L-Aspartate <=> ADP + 4-Phospho-L-aspartate (R00480, EC 2.7.2.4). Catalysed by aspartate kinase: lysC (D210916_03870); bifunctional aspartokinase / homoserine dehydrogenase 1: thrA (D210916_24280).
Sulfate => Adenylyl sulfate. ATP + Sulfate <=> Diphosphate + Adenylyl sulfate (R00529, EC 2.7.7.4). Catalysed by sulfate adenylyltransferase subunit 2: cysD (D210916_21130).
(2S,4S)-4-Hydroxy-2,3,4,5-tetrahydrodipicolinate => 2,3,4,5-Tetrahydrodipicolinate. 2,3,4,5-Tetrahydrodipicolinate + NAD+ + H2O <=> (2S,4S)-4-Hydroxy-2,3,4,5-tetrahydrodipicolinate + NADH + H+ (R04198, EC 1.17.1.8). Catalysed by 4-hydroxy-tetrahydrodipicolinate reductase: dapB (D210916_19490).
(2S,4S)-4-Hydroxy-2,3,4,5-tetrahydrodipicolinate => 2,3,4,5-Tetrahydrodipicolinate. 2,3,4,5-Tetrahydrodipicolinate + NADP+ + H2O <=> (2S,4S)-4-Hydroxy-2,3,4,5-tetrahydrodipicolinate + NADPH + H+ (R04199, EC 1.17.1.8). Catalysed by 4-hydroxy-tetrahydrodipicolinate reductase: dapB.
